ABC transporters - Wolbachia endosymbiont of Folsomia candida
KEGG pathway weo02010
Organism: Wolbachia endosymbiont of Folsomia candida (Prokaryotes > Bacteria > Alphaproteobacteria > Wolbachia)
Projected from a reference pathway through KEGG orthologs, so not all of it need apply to this organism.
Class: Environmental Information Processing > Membrane transport

## Interactions and regulation (reference wiring, genes placed by orthology)
  Key: -> activation, -| inhibition, => induced expression, =| repressed expression, --- binding, -+- dissociation, ..> indirect effect, -/- lost interaction, ... state change.
  Orthophosphate is linked to the complex of ASM33_04565 [pstB] + pstA + pstC + ASM33_06930 [pstS] (relation type not given)
  Fe3+ is linked to the complex of ASM33_07840 [afuC] + ASM33_02775 [afuB] + ASM33_01110 [afuA] (relation type not given)
  Lipoprotein is linked to the complex of ASM33_02305 [lolD] + ASM33_07040 [lolC_E_F] (relation type not given)
  Heme is linked to the complex of ccmA + ASM33_00955 [ccmB] + ASM33_01285 [ccmC] (relation type not given)
  Phospholipid is linked to the complex of ASM33_01020 [mlaF] + ASM33_01025 [mlaE] + ASM33_02860 [mlaC] + mlaD (relation type not given)
  Zinc cation is linked to the complex of ASM33_01265 [znuC] + ASM33_03825 [znuB] + ASM33_01270 [znuA] (relation type not given)
  Biotin is linked to ASM33_00405 [bioY] (relation type not given)
  Biotin is linked to ASM33_00405 [bioY] (relation type not given)

## Genes
  ASM33_01110: Fe(3+) ABC transporter substrate-binding protein [K02012]
  ASM33_02775: iron ABC transporter permease [K02011]
  ASM33_07840: ABC transporter ATP-binding protein [K02010; EC 7.2.2.7]
  ASM33_02860: ABC transporter substrate-binding protein [K07323]
  mlaD (ASM33_00230): outer membrane lipid asymmetry maintenance protein MlaD [K02067]
  ASM33_01025: ABC transporter permease [K02066]
  ASM33_01020: ABC transporter ATP-binding protein [K02065]
  ASM33_06930: phosphate ABC transporter substrate-binding protein [K02040]
  pstC (ASM33_01695): phosphate ABC transporter permease subunit PstC [K02037]
  pstA (ASM33_02655): phosphate ABC transporter permease PtsA [K02038]
  ASM33_04565: phosphate ABC transporter ATP-binding protein [K02036; EC 7.3.2.1]
  ASM33_01270: ABC transporter substrate-binding protein [K09815]
  ASM33_03825: metal ABC transporter permease [K09816]
  ASM33_01265: zinc ABC transporter ATP-binding protein [K09817; EC 7.2.2.20]
  ASM33_00405: biotin transporter BioY [K03523]
  ASM33_07040: lipoprotein-releasing ABC transporter permease subunit [K09808]
  ASM33_02305: ABC transporter ATP-binding protein [K09810; EC 7.6.2.-]
  ASM33_01285: ABC transporter permease [K02195]
  ASM33_00955: transcriptional regulator [K02194]
  ccmA (ASM33_03550): heme ABC exporter ATP-binding protein CcmA [K02193; EC 7.6.2.5]
  ASM33_02600: type I secretion system permease/ATPase [K12536]
